AGORA2 Campylobacter jejuni subsp jejuni H22082: Tryptophan metabolism
Organism: Campylobacter jejuni subsp jejuni H22082
13 reactions and 17 genes.

1. 2-Aminomuconate Reductase (AMCOXO), EC 1.5.1.-
   2-aminomuconate(2-) + H2O + H+ + NADPH => 2-oxoadipate(2-) + NADP+ + Ammonium  (cytosol)
   Genes: WP_002896414.1

2. anthranilate synthase (ANS), EC 4.1.3.27
   chorismate + L-glutamine => anthranilate + L-glutamate + H+ + Pyruvate  (cytosol)
   Genes: 885274.3.85_2_5.peg or 885274.3.86_1.peg

3. anthranilate phosphoribosyltransferase (ANPRT), EC 2.4.2.18
   anthranilate + 5-Phospho-alpha-D-ribose 1-diphosphate => Diphosphate + N-(5-Phospho-D-ribosyl)anthranilate  (cytosol)
   Genes: 885274.3.85_2_5.peg

4. phosphoribosylanthranilate isomerase (PRAI), EC 5.3.1.24
   N-(5-Phospho-D-ribosyl)anthranilate <=> 1-(2-Carboxyphenylamino)-1-deoxy-D-ribulose 5-phosphate  (cytosol)
   Genes: 885274.3.84_6.peg

5. indole-3-glycerol-phosphate synthase (IGPS), EC 4.1.1.48
   1-(2-Carboxyphenylamino)-1-deoxy-D-ribulose 5-phosphate + H+ => C-(3-Indolyl)-glycerol 3-phosphate + CO2 + H2O  (cytosol)
   Genes: 885274.3.809_9.peg

6. tryptophan synthase (indoleglycerol phosphate) (TRPS1), EC 4.2.1.20
   C-(3-Indolyl)-glycerol 3-phosphate + L-serine => Glyceraldehyde 3-phosphate + H2O + L-tryptophan  (cytosol)
   Genes: 885274.3.82_10.peg or 885274.3.83_11.peg

7. (1S,2R)-1-C-(indol-3-yl)glycerol 3-phosphate (TRPS3r), EC 4.2.1.20
   C-(3-Indolyl)-glycerol 3-phosphate <=> Glyceraldehyde 3-phosphate + Indole  (cytosol)
   Genes: (CJJH22082_RS0100440 and CJJH22082_RS0100445) or CJJH22082_RS0105815

8. tryptophan synthase (indole) (TRPS2), EC 4.2.1.122, 4.2.1.20
   Indole + L-serine => H2O + L-tryptophan  (cytosol)
   Genes: (CJJH22082_RS0100440 and CJJH22082_RS0100445) or CJJH22082_RS0105815

9. anthranilate synthase 2 (ANS2), EC 4.1.3.27
   chorismate + Ammonium => anthranilate + H2O + H+ + Pyruvate  (cytosol)
   Genes: CJJH22082_RS0100460 and CJJH22082_RS0100455

10. 5-(2-Formylethyl)-4,6-dihydroxypicolinate: NADP+ Oxidoreductase (FEDHPNTOR)
   5-(beta-Formylethyl)-4,6-dihydroxypicolinate + H2O + NADP+ <=> 5-(beta-Carboxyethyl)-4,6-dihydroxypicolinate + 2 H+ + NADPH  (cytosol)
   Genes: CJJH22082_RS0105960 or WP_002868665.1

11. 5-(2-Formylethyl)-4,6-dihydroxypicolinate: NAD+ Oxidoreductase (FEDHPOR)
   5-(beta-Formylethyl)-4,6-dihydroxypicolinate + H2O + NAD+ <=> 5-(beta-Carboxyethyl)-4,6-dihydroxypicolinate + 2 H+ + NADH  (cytosol)
   Genes: WP_002868665.1 or CJJH22082_RS0105960

12. Catalase (HMR_4227), EC 1.11.1.6
   2 3-hydroxyanthranilate + 4 O2 => Cinnavalininate + 2 Hydrogen peroxide + 4 H+ + 2 superoxide  (cytosol)
   Genes: WP_002868474.1 or CJJH22082_RS0101075

13. Picolinic Acid Decarboxylase (PCLAD), EC 4.1.1.45
   cis,cis-2-amino-3-(3-oxoprop-1-enyl)but-2-enedioate + H+ => 2-aminomuconate 6-semialdehyde(1-) + CO2  (cytosol)
   Genes: WP_002853265.1

Genes: WP_002896414.1, 885274.3.85_2_5.peg, 885274.3.86_1.peg, CJJH22082_RS0100460, CJJH22082_RS0100455, CJJH22082_RS0105960, WP_002868665.1, WP_002868474.1, CJJH22082_RS0101075, 885274.3.809_9.peg, WP_002853265.1, 885274.3.84_6.peg, 885274.3.82_10.peg, 885274.3.83_11.peg, CJJH22082_RS0100440, CJJH22082_RS0100445, CJJH22082_RS0105815